16bestgem Thalassiosira pseudonana: fatty acid beta-oxidation VI (peroxisome)
Organism: Thalassiosira pseudonana
5 reactions and 28 genes.

1. 2,3,4-saturated fatty acyl-CoA synthetase (ACYLCOASYN-RXN)
   a 2,3,4-saturated fatty acid + CoA + ATP -> a 2,3,4-saturated fatty acyl CoA + diphosphate + AMP  (cytosol)
   Genes: (THAPSDRAFT_29867) or (THAPSDRAFT_25042 and THAPSDRAFT_25022) or (THAPSDRAFT_13156) or (THAPSDRAFT_11953 and THAPSDRAFT_262242) or (THAPS_263105 and THAPSDRAFT_270334)

2. acyl-CoA oxidase (octadecanoyl-CoA), peroxisomal (RXN-11026)
   a 2,3,4-saturated fatty acyl CoA + dioxygen -> a (2E)-2-enoyl-CoA + hydrogen peroxide  (cytosol)
   Genes: (THAPSDRAFT_263878) or (THAPSDRAFT_36742)

3. (3S)-3-hydroxyacyl-CoA hydro-lyase (ENOYL-COA-HYDRAT-RXN)
   a (2E)-2-enoyl-CoA + H2O -> a 2,3,4-saturated (3S)-3-hydroxyacyl-CoA  (cytosol)
   Genes: (THAPSDRAFT_34511) or (THAPSDRAFT_3627) or (THAPSDRAFT_26365) or (THAPSDRAFT_261905) or (THAPS_269199 and THAPSDRAFT_34511) or (THAPSDRAFT_268835) or (THAPS_269199) or (THAPSDRAFT_32944) or (THAPSDRAFT_268338) or (THAPSDRAFT_263931) or (THAPSDRAFT_974) or (THAPSDRAFT_11332)

4. (S)-3-hydroxyacyl-CoA:NAD+ oxidoreductase (OHACYL-COA-DEHYDROG-RXN)
   a 2,3,4-saturated (3S)-3-hydroxyacyl-CoA + NAD+ -> a 2,3,4-saturated 3-oxoacyl-CoA + NADH + H+  (cytosol)
   Genes: (THAPSDRAFT_26365) or (THAPSDRAFT_3627) or (THAPSDRAFT_11182) or (THAPSDRAFT_268338) or (THAPS_263178) or (THAPSDRAFT_25016) or (THAPSDRAFT_974) or (THAPSDRAFT_2669) or (THAPS_17039)

5. 2-methylacetoacetyl-CoA thiolase [misleading] (KETOACYLCOATHIOL-RXN)
   a 2,3,4-saturated 3-oxoacyl-CoA + CoA -> a 2,3,4-saturated fatty acyl CoA + acetyl-CoA  (cytosol)
   Genes: (THAPSDRAFT_3627) or (THAPSDRAFT_26365) or (THAPSDRAFT_34809) or (THAPSDRAFT_36742) or (THAPSDRAFT_28651)

Genes: THAPSDRAFT_29867, THAPSDRAFT_25042, THAPSDRAFT_25022, THAPSDRAFT_13156, THAPSDRAFT_11953, THAPSDRAFT_262242, THAPS_263105, THAPSDRAFT_270334, THAPSDRAFT_34511, THAPSDRAFT_3627, THAPSDRAFT_26365, THAPSDRAFT_261905, THAPS_269199, THAPSDRAFT_268835, THAPSDRAFT_32944, THAPSDRAFT_268338, THAPSDRAFT_263931, THAPSDRAFT_974, THAPSDRAFT_11332, THAPSDRAFT_34809, THAPSDRAFT_36742, THAPSDRAFT_28651, THAPSDRAFT_11182, THAPS_263178, THAPSDRAFT_25016, THAPSDRAFT_2669, THAPS_17039, THAPSDRAFT_263878